# Biosynthesis of various other secondary metabolites - Staphylococcus haemolyticus Sh29/312/L2
KEGG pathway shh00997
Organism: Staphylococcus haemolyticus Sh29/312/L2 (Prokaryotes > Bacteria > Bacilli > Staphylococcus)
Genes are placed on KEGG's reference pathway by orthology. The organism may not use every step.
Class: Metabolism > Biosynthesis of other secondary metabolites

## Reactions
* L-Ornithine <=> D-Ornithine (R00672, EC 5.1.1.12). Catalysed by ornithine racemase: ShL2_00755.
* D-Ornithine => N5-Citryl-D-ornithine. D-Ornithine + Citrate + ATP <=> N5-Citryl-D-ornithine + AMP + Diphosphate (R12353, EC 6.3.2.58). Catalysed by D-ornithine---citrate ligase: ShL2_00752.
* N5-Citryl-D-ornithine => Staphyloferrin A. N5-Citryl-D-ornithine + Citrate + ATP <=> Staphyloferrin A + AMP + Diphosphate (R12354, EC 6.3.2.57). Catalysed by staphyloferrin A synthase: ShL2_00754.
